The Consensus Genome-Scale Metabolic Model of Yeast (hongzhonglu/digital_cell_course): Pyruvate metabolism
Organism: Saccharomyces cerevisiae S288C
15 reactions and 23 genes.

- acetate + ATP + coenzyme A -> acetyl-CoA + AMP + diphosphate in the cytoplasm. acetyl-CoA synthetase (EC 6.2.1.1), encoded by ACS1 [YAL054C] or ACS2 [YLR153C]. PMID 8910545. KEGG R00235; MetaNetX MNXR95413.
- acetate + ATP + coenzyme A -> acetyl-CoA + AMP + diphosphate in the nucleus. acetyl-CoA synthetase nuclear (EC 6.2.1.1), encoded by ACS2 [YLR153C]. PMID 16857587. KEGG R00235; MetaNetX MNXR95413.
- 2-oxoglutarate + acetyl-CoA + H2O -> coenzyme A + H+ + homocitrate in the nucleus. homocitrate synthase (EC 2.3.3.14), encoded by LYS21 [YDL131W] or LYS20 [YDL182W]. KEGG R00271; MetaNetX MNXR141692. MetaNetX ID curated (PR #220)
- acetaldehyde + H2O + NADP(+) -> acetate + 2 H+ + NADPH in the mitochondrion. aldehyde dehydrogenase (acetylaldehyde, NADP) (EC 1.2.1.5), encoded by ALD5 [YER073W] or ALD4 [YOR374W]. PMID 15256563. KEGG R00711; MetaNetX MNXR95750.
- (S)-malate + NAD -> carbon dioxide + NADH + pyruvate in the mitochondrion. malic enzyme (NAD) (EC 1.1.1.38), encoded by MAE1 [YKL029C]. PMID 9603875, 15491864, 22851014. KEGG R00214; MetaNetX MNXR101446.
- pyruvate + 2-hydroxyglutarate -> (R)-lactate + 2-oxoglutarate in the mitochondrion. (R)-2-hydroxyglutarate:pyruvate oxidoreductase (EC 1.1.99.40), encoded by DLD2 [YDL178W] or DLD3 [YEL071W]. Rhea 51608; KEGG R11593; MetaNetX MNXR169718.
- 2-oxoglutarate + acetyl-CoA + H2O -> coenzyme A + H+ + homocitrate in the mitochondrion. homocitrate synthase (EC 2.3.3.14), encoded by LYS21 [YDL131W] or LYS20 [YDL182W]. KEGG R00271; MetaNetX MNXR141692. MetaNetX ID curated (PR #220)
- (R)-lactate [cytoplasm] + 2 ferricytochrome c [mitochondrion] -> 2 ferrocytochrome c [mitochondrion] + pyruvate [cytoplasm]. (R)-lactate:ferricytochrome-c 2-oxidoreductase (EC 1.1.2.4, 1.1.99.-), encoded by (DLD1 [YDL174C] and CYC7 [YEL039C]) or (DLD1 [YDL174C] and CYC1 [YJR048W]) or (CYC7 [YEL039C] and DLD3 [YEL071W]) or (DLD3 [YEL071W] and CYC1 [YJR048W]). KEGG R00197; MetaNetX MNXR138960. MetaNetX ID curated (PR #220)
- ATP + bicarbonate + pyruvate -> ADP + H+ + oxaloacetate + phosphate in the cytoplasm. pyruvate carboxylase (EC 6.4.1.1), encoded by PYC2 [YBR218C] or PYC1 [YGL062W]. KEGG R00344; MetaNetX MNXR102391.
- H+ + oxaloacetate -> carbon dioxide + pyruvate in the cytoplasm. oxaloacetate carboxy-lyase (pyruvate-forming) (EC 4.1.3.17, 4.1.1.3), encoded by YER010C. KEGG R00217; MetaNetX MNXR102097. added after new annotation (PR #142)
- (R)-S-lactoylglutathione + H2O -> (R)-lactate + glutathione + H+ in the cytoplasm. hydroxyacylglutathione hydrolase (EC 3.1.2.6), encoded by GLO2 [YDR272W]. KEGG R01736; MetaNetX MNXR100353.
- (R)-lactate + H+ <-> H2O + methylglyoxal in the cytoplasm. (R)-lactate hydro-lyase (EC 4.2.1.130), encoded by HSP31 [YDR533C] or SNO4 [YMR322C] or HSP33 [YOR391C] or HSP32 [YPL280W]. KEGG R09796; MetaNetX MNXR100354. added after new annotation (PR #142)
- H+ + methylglyoxal + NADPH -> (S)-lactaldehyde + NADP(+) in the cytoplasm. L-lactaldehyde:NADP+ 1-oxidoreductase (EC 1.1.1.-, 1.1.1.21, 1.1.1.265, 1.1.1.283), encoded by GRE3 [YHR104W] or GRE2 [YOL151W]. PMID 12722185. KEGG R02260; MetaNetX MNXR101010.
- (S)-lactaldehyde + H2O + NAD -> (S)-lactate + 2 H+ + NADH in the cytoplasm. lactaldehyde dehydrogenase, encoded by GRE2 [YOL151W]. PMID 3908097. KEGG R01446; MetaNetX MNXR101018.
- glutathione + methylglyoxal -> (R)-S-lactoylglutathione in the cytoplasm. lactoylglutathione lyase (EC 4.4.1.5), encoded by GLO1 [YML004C]. KEGG R02530; MetaNetX MNXR100355.

Genes: DLD1, CYC7, CYC1, DLD3, ACS1, ACS2, ALD5, ALD4, LYS21, LYS20, GLO2, GRE3, GRE2, GLO1, MAE1, PYC2, PYC1, YER010C, HSP31, SNO4, HSP33, HSP32, DLD2